Valine, leucine, and isoleucine metabolism in Escherichia coli O157 H str 493 89
Subsystem of AGORA2 Escherichia coli O157 H str 493 89, a genome-scale metabolic model of Escherichia coli O157 H str 493 89, version 2.01. It holds 29 reactions and 28 genes.

1. acyl-CoA dehydrogenase (Isobutiryl-CoA), EC 1.3.8.1
   2 isobutyryl-CoA(4-) + O2 → 2 2-Methylprop-2-enoyl-CoA + 2 H2O  (cytosol)
   Genes: KEQ_RS0110040

2. dihydroxy-acid dehydratase (2,3-dihydroxy-3-methylbutanoate), EC 4.2.1.9
   (R)-2,3-Dihydroxy-3-methylbutanoate → 3-methyl-2-oxobutanoate + H2O  (cytosol)
   Genes: 926027.3.2640.peg

3. 3-methyl-2-oxobutanoate synthase, EC 2.3.3.13, 4.1.3.12
   3-Carboxy-3-hydroxy-4-methylpentanoate + CoA + H+ ⇌ 3-methyl-2-oxobutanoate + Acetyl-CoA + H2O  (cytosol)
   Genes: 926027.3.73.peg

4. Valine Transaminase, EC 2.6.1.42, 2.6.1.6
   2-Oxoglutarate + L-valine ⇌ 3-methyl-2-oxobutanoate + L-glutamate  (cytosol)
   Genes: 926027.3.2639_18.peg

5. Valine-pyruvate aminotransferase, reversible, EC 2.6.1.66
   Pyruvate + L-valine ⇌ 3-methyl-2-oxobutanoate + L-alanine  (cytosol)
   Genes: 926027.3.2341.peg

6. Isoleucine Transaminase, EC 2.6.1.42
   2-Oxoglutarate + L-isoleucine ⇌ 3-methyl-2-oxopentanoate + L-glutamate  (cytosol)
   Genes: 926027.3.2639_18.peg

7. 2-oxoisovalerate dehydrogenase (acylating; 3-methyl-2-oxopentanoate), EC 1.2.1.25
   3-methyl-2-oxopentanoate + CoA + NAD+ → 2-methylbutanoyl-CoA(4-) + CO2 + NADH  (cytosol)

8. (S)-2-methylbutanoyl-CoA:oxygen 2,3-oxidoreductase, EC 1.3.8.1
   2 2-methylbutanoyl-CoA(4-) + O2 → 2 2-methylcrotonoyl-CoA(4-) + 2 H2O  (cytosol)
   Genes: KEQ_RS0110040

9. Leucine Transaminase, EC 2.6.1.42, 2.6.1.6, 2.6.1.67
   2-Oxoglutarate + L-leucine ⇌ 4-methyl-2-oxopentanoate + L-glutamate  (cytosol)
   Genes: 926027.3.2639_18.peg

10. 2-oxoisovalerate dehydrogenase (acylating; 4-methyl-2-oxopentaoate), EC 1.2.1.25
   4-methyl-2-oxopentanoate + CoA + NAD+ ⇌ CO2 + Isovaleryl-CoA + NADH  (cytosol)

11. 3 hydroxyisobutyrate dehydrogenase, EC 1.1.1.31
   3-hydroxy-2-methylpropanoate + NAD+ → 2-methyl-3-oxopropanoate + H+ + NADH  (cytosol)
   Genes: KEQ_RS0117255 or KEQ_RS0100645

12. (2R,3S)-3-methylmalate:NAD+ oxidoreductase
   D-erythro-3-Methylmalate + NAD+ → 2-Oxobutanoate + CO2 + NADH  (cytosol)
   Genes: 926027.3.72.peg

13. (S)-2-Aceto-2-hydroxybutanoate pyruvate-lyase (carboxylating), EC 2.2.1.6
   2-Oxobutanoate + Hydroxy ethyl Thiamin diphosphate ⇌ (S)-2-Aceto-2-hydroxybutanoate + Thiamine diphosphate  (cytosol)
   Genes: 926027.3.2492_7.peg or 926027.3.2493_6.peg or 926027.3.2637_6.peg or 926027.3.2638_7.peg or 926027.3.75_6.peg or 926027.3.76_7.peg

14. (S)-2-Aceto-2-hydroxybutanoate isomerase, EC 1.1.1.86, 5.4.99.3
   (S)-2-Aceto-2-hydroxybutanoate ⇌ (R)-3-Hydroxy-3-methyl-2-oxopentanoate  (cytosol)
   Genes: KEQ_RS0100270

15. (R)-2,3-Dihydroxy-3-methylpentanoate:NADP+ oxidoreductase, EC 1.1.1.86
   (R)-2,3-Dihydroxy-3-methylpentanoate + NADP+ ⇌ (R)-3-Hydroxy-3-methyl-2-oxopentanoate + H+ + NADPH  (cytosol)
   Genes: KEQ_RS0100270

16. ketol-acid reductoisomerase (2-Acetolactate), EC 1.1.1.86
   (S)-2-Aceto-2-hydroxybutanoate + H+ + NADPH ⇌ (R)-2,3-Dihydroxy-3-methylpentanoate + NADP+  (cytosol)
   Genes: 926027.3.2643.peg

17. Dihydroxy-acid dehydratase (2,3-dihydroxy-3-methylpentanoate), EC 4.2.1.9
   (R)-2,3-Dihydroxy-3-methylpentanoate → 3-methyl-2-oxopentanoate + H2O  (cytosol)
   Genes: 926027.3.2640.peg

18. pyruvatethiamin diphosphate acetaldehydetransferase, EC 2.2.1.6
   H+ + Pyruvate + Thiamine diphosphate → CO2 + Hydroxy ethyl Thiamin diphosphate  (cytosol)
   Genes: ((KEQ_RS0110860 or KEQ_RS0105175 or KEQ_RS0100240) and (KEQ_RS0100245 or KEQ_RS0110855 or KEQ_RS0105170)) or KEQ_RS0105005

19. 2-Acetolactate pyruvate-lyase (carboxylating), EC 2.2.1.6
   (S)-2-Acetolactate + Thiamine diphosphate ⇌ Hydroxy ethyl Thiamin diphosphate + Pyruvate  (cytosol)
   Genes: 926027.3.2492_7.peg or 926027.3.2493_6.peg or 926027.3.2637_6.peg or 926027.3.2638_7.peg or 926027.3.75_6.peg or 926027.3.76_7.peg

20. Lipoamide synthase, EC 1.2.4.1
   S-Acetyldihydrolipoamide + Thiamine diphosphate → Hydroxy ethyl Thiamin diphosphate + lipoamide  (cytosol)
   Genes: KEQ_RS0105005

21. 3-isopropylmalate dehydrogenase (EC 1.1.1.85)
   3-Carboxy-2-hydroxy-4-methylpentanoate + NAD+ ⇌ 3-Carboxy-4-methyl-2-oxopentanoate + H+ + NADH  (cytosol)
   Genes: 926027.3.72.peg

22. 2-Oxo-4-methyl-3-carboxypentanoate decarboxylation, EC 1.1.1.85
   3-Carboxy-4-methyl-2-oxopentanoate + H+ → 4-methyl-2-oxopentanoate + CO2  (cytosol)

23. 3-isopropylmalate dehydratase, EC 4.2.1.33
   3-Carboxy-2-hydroxy-4-methylpentanoate ⇌ 2-Isopropylmaleate + H2O  (cytosol)
   Genes: 926027.3.70_16.peg or 926027.3.71_15.peg

24. 2-isopropylmalate hydratase, EC 4.2.1.33
   2-Isopropylmaleate + H2O ⇌ 3-Carboxy-3-hydroxy-4-methylpentanoate  (cytosol)
   Genes: 926027.3.70_16.peg or 926027.3.71_15.peg

25. ketol-acid reductoisomerase (2,3-dihydroxy-3-methylbutanoate), EC 1.1.1.86
   (R)-2,3-Dihydroxy-3-methylbutanoate + NADP+ ⇌ (S)-2-Acetolactate + H+ + NADPH  (cytosol)
   Genes: 926027.3.2643.peg

26. (S)-2-Acetolactate isomerase, EC 5.4.99.3, 1.1.1.86
   (S)-2-Acetolactate ⇌ 2-Oxo-3-hydroxyisovalerate  (cytosol)
   Genes: 926027.3.2643.peg

27. ketol-acid reductoisomerase (2,3-dihydroxy-3-methylbutanoate), EC 1.1.1.86
   (R)-2,3-Dihydroxy-3-methylbutanoate + NADP+ ⇌ 2-Oxo-3-hydroxyisovalerate + H+ + NADPH  (cytosol)
   Genes: 926027.3.2643.peg

28. 2-Methylacetyl-CoA thiolase, EC 2.3.1.16
   2-methylacetoacetyl-CoA(4-) + CoA → Acetyl-CoA + Propanoyl-CoA  (cytosol)
   Genes: KEQ_RS0100640 or KEQ_RS0117250

29. Methylmalonyl Coenzyme A Decarboxylase, EC 4.1.1.9
   H+ + (S)-methylmalonyl-CoA(5-) → CO2 + Propanoyl-CoA  (cytosol)
   Genes: KEQ_RS0107540

Genes: KEQ_RS0100270, 926027.3.73.peg, 926027.3.2492_7.peg, 926027.3.2493_6.peg, 926027.3.2637_6.peg, 926027.3.2638_7.peg, 926027.3.75_6.peg, 926027.3.76_7.peg, KEQ_RS0110860, KEQ_RS0105175, KEQ_RS0100240, KEQ_RS0100245, KEQ_RS0110855, KEQ_RS0105170, KEQ_RS0105005, KEQ_RS0110040, 926027.3.2643.peg, 926027.3.2640.peg, KEQ_RS0117255, KEQ_RS0100645, 926027.3.2639_18.peg, 926027.3.72.peg, 926027.3.70_16.peg, 926027.3.71_15.peg, KEQ_RS0100640, KEQ_RS0117250, KEQ_RS0107540, 926027.3.2341.peg